AGORA2 Clostridium botulinum Bf: Glyoxylate and dicarboxylate metabolism
Organism: Clostridium botulinum Bf
8 reactions and 5 genes.

- CO2 + glycolaldehyde → H+ + 3-hydroxypyruvate in the cytosol. Glycoaldehyde:CO2 ligase (EC 4.1.1.40), encoded by g.1519.peg.2347.
- ATP + D-glycerate → D-Glycerate 2-phosphate + ADP + H+ in the cytosol. Glycerate Kinase (EC 2.7.1.165, 2.7.1.31), encoded by g.1519.peg.2688.
- 2-phosphonatoglycolate(3-) + H2O → glycolate + phosphate in the cytosol. Phosphoglycolate Phosphatase (EC 3.1.3.18), encoded by g.1519.peg.3954.
- glycolate + O2 → glyoxylate + Hydrogen peroxide in the cytosol. Glycolate oxidase (EC 1.1.3.15), encoded by g.1519.peg.199.
- glyoxylate + H2O + NAD+ → 2 H+ + NADH + oxalate(2-) in the cytosol. Glyoxylate Oxidase, encoded by g.1519.peg.249.
- glycolate + Ubiquinone-8 → glyoxylate + Ubiquinol-8 in the cytosol. Glycolate oxidase (EC 1.1.3.15), encoded by g.1519.peg.199.
- glycolate + Menaquinone 8 → glyoxylate + Menaquinol 8 in the cytosol. Glycolate oxidase (EC 1.1.3.15), encoded by g.1519.peg.199.
- 2-Demethylmenaquinone 8 + glycolate → 2-Demethylmenaquinol 8 + glyoxylate in the cytosol. Glycolate oxidase (EC 1.1.3.15), encoded by g.1519.peg.199.